Thiamine metabolism in [Eubacterium] sp. Marseille-P5640 (metagenomic species pangenome msp_0479)
Subsystem of Gut microbiome atlas model msp_0479, a genome-scale metabolic model of [Eubacterium] sp. Marseille-P5640 (metagenomic species pangenome msp_0479). It holds 11 reactions.
The model file names no subsystems; reactions are grouped by the subsystem or pathway that their identifiers have in BiGG, VMH, KEGG or MetaCyc, so a group may be only a fragment of its pathway.

reaction | equation | compartment | EC | gene rule | PMID
1-Deoxy-D-xylulose-5-phosphate pyruvate-lyase (carboxylating) | Pyruvate + H+ + Glyceraldehyde3-phosphate -> CO2 + 1-deoxy-D-xylulose5-phosphate | cytosol | 2.2.1.7 | - | -
L-cysteine:[ThiI] sulfurtransferase | L-Cysteine + C15811 <-> L-Alanine + C15812 | cytosol | 2.8.1.7 | - | -
Thiamin diphosphate phosphohydrolase | H2O + TPP -> Phosphate + H+ + Thiamine phosphate | cytosol | 3.6.1.15 | - | -
thiamin phosphatase, extracellular | H2O + Thiamine phosphate -> Phosphate + H+ + Thiamin | cytosol | 3.1.3.-, 3.1.3.2 | - | -
ATP:thiamin pyrophosphotransferase | ATP + Thiamin -> AMP + TPP | cytosol | 2.7.6.2 | - | -
ATP:thiamin pyrophosphotransferase | ATP + TPP <-> ADP + Thiamin triphosphate | cytosol | 2.7.4.15, 2.7.6.2 | - | -
Thiamin hydrolase | H2O + Thiamin -> H+ + Toxopyrimidine + 4-Methyl-5--2-hydroxyethyl-thiazole | cytosol | 3.5.99.2 | - | -
ATP:4-amino-5-hydroxymethyl-2-methylpyrimidine 5-phosphotransferase | ATP + Toxopyrimidine -> ADP + 4-Amino-5-phosphomethyl-2-methylpyrimidine | cytosol | 2.7.1.49 | - | -
ATP:4-amino-2-methyl-5-phosphomethylpyrimidine phosphotransferase | ATP + 4-Amino-5-phosphomethyl-2-methylpyrimidine <-> ADP + 4-Amino-2-methyl-5-diphosphomethylpyrimidine | cytosol | 2.7.4.7 | - | -
2-Methyl-4-amino-5-hydroxymethylpyrimidine-diphosphate:4-methyl-5- | H+ + 4-Methyl-5--2-phosphoethyl-thiazole + 4-Amino-2-methyl-5-diphosphomethylpyrimidine <-> PPi + Thiamine phosphate | cytosol | 2.5.1.3 | - | -
ATP:4-methyl-5-(2-hydroxyethyl)-thiazole 2-phosphotransferase | ATP + 4-Methyl-5--2-hydroxyethyl-thiazole -> ADP + 4-Methyl-5--2-phosphoethyl-thiazole | cytosol | 2.7.1.50 | - | -